Gut microbiome atlas model msp_0648: genome-scale metabolic model of Holdemanella biformis (metagenomic species pangenome msp_0648)
An automatically built model of a metagenomic species pangenome from the Human Gut Microbiome Atlas. It has no gene rules.

The model has 1449 reactions, 1475 metabolites and 0 genes. Metabolites by compartment: cytosol 1330, boundary 144, extracellularC 1.
The model file names no subsystems; reactions are grouped by the subsystem or pathway that their identifiers have in BiGG, VMH, KEGG or MetaCyc, so a group may be only a fragment of its pathway.

Subsystems (reactions, genes):
- Reactions with no subsystem: 454, 0
- Transport: 156, 0
- Exchange and demand reactions: 135, 0
- Purine metabolism: 59, 0
- Pyrimidine metabolism: 44, 0
- Cysteine and methionine metabolism: 22, 0
- Glycolysis / Gluconeogenesis: 22, 0
- Arginine and proline metabolism: 22, 0
- Starch and sucrose metabolism: 19, 0
- Glycine, serine and threonine metabolism: 18, 0
- Terpenoid backbone biosynthesis: 17, 0
- Aminoacyl-tRNA biosynthesis: 17, 0
- Porphyrin and chlorophyll metabolism: 16, 0
- Galactose metabolism: 16, 0
- Nicotinate and nicotinamide metabolism: 15, 0
- Phenylalanine, tyrosine and tryptophan biosynthesis: 15, 0
- One carbon pool by folate: 15, 0
- Amino sugar and nucleotide sugar metabolism: 13, 0
- Alanine, aspartate and glutamate metabolism: 13, 0
- Pentose phosphate pathway: 13, 0
- Glycerophospholipid metabolism: 12, 0
- Pyruvate metabolism: 11, 0
- Pentose and glucuronate interconversions: 11, 0
- Peptidoglycan biosynthesis: 11, 0
- Fatty Acid Degradation: 10, 0
- Thiamine metabolism: 10, 0
- Fatty acid biosynthesis: 10, 0
- Histidine metabolism: 10, 0
- Pantothenate and CoA biosynthesis: 9, 0
- Citrate cycle (TCA cycle): 9, 0
- Glyoxylate and dicarboxylate metabolism: 9, 0
- Ubiquinone and other terpenoid-quinone biosynthesis: 9, 0
- Fructose and mannose metabolism: 9, 0
- Propanoate metabolism: 9, 0
- Lysine biosynthesis: 9, 0
- Glycerolipid metabolism: 8, 0
- Benzoate degradation: 7, 0
- Drug metabolism - other enzymes: 7, 0
- Methane metabolism: 6, 0
- Tryptophan metabolism: 6, 0
- Valine, leucine and isoleucine degradation: 6, 0
- Vitamin B6 metabolism: 5, 0
- Streptomycin biosynthesis: 5, 0
- Glutathione metabolism: 5, 0
- Phenylalanine metabolism: 5, 0
- Primary bile acid biosynthesis: 5, 0
- Butanoate metabolism: 5, 0
- Chloroalkane and chloroalkene degradation: 5, 0
- Riboflavin metabolism: 4, 0
- Taurine and hypotaurine metabolism: 4, 0
- D-Alanine metabolism: 4, 0
- Lysine degradation: 4, 0
- Folate biosynthesis: 4, 0
- Sphingolipid metabolism: 4, 0
- Cyanoamino acid metabolism: 4, 0
- Ascorbate and aldarate metabolism: 4, 0
- Selenocompound metabolism: 4, 0
- Drug metabolism - cytochrome P450: 4, 0
- D-Glutamine and D-glutamate metabolism: 3, 0
- Sulfur metabolism: 3, 0
- Phosphonate and phosphinate metabolism: 3, 0
- beta-Alanine metabolism: 3, 0
- alpha-Linolenic acid metabolism: 3, 0
- Nitrogen metabolism: 2, 0
- Synthesis and degradation of ketone bodies: 2, 0
- Carbon fixation in photosynthetic organisms: 2, 0
- L-idonate degradation: 2, 0
- Tyrosine metabolism: 2, 0
- Aminobenzoate degradation: 2, 0
- enterobacterial common antigen biosynthesis: 2, 0
- Phenylpropanoid biosynthesis: 2, 0
- Naphthalene degradation: 2, 0
- Metabolism of xenobiotics by cytochrome P450: 2, 0
- D-Arginine and D-ornithine metabolism: 2, 0
- Inositol phosphate metabolism: 2, 0
- Glycosphingolipid biosynthesis - ganglio series: 2, 0
- Lipoic acid metabolism: 2, 0
- (aminomethyl)phosphonate degradation: 1, 0
- pyruvate fermentation to acetate and lactate I: 1, 0
- C5-Branched dibasic acid metabolism: 1, 0
- S-methyl-5-thio-alpha-D-ribose 1-phosphate degradation II: 1, 0
- beta-alanine biosynthesis II: 1, 0
- choline-O-sulfate degradation: 1, 0
- Fatty acid elongation: 1, 0
- Valine, leucine and isoleucine biosynthesis: 1, 0
- superpathway of (Kdo)2-lipid A biosynthesis: 1, 0
- succinoglycan biosynthesis: 1, 0
- sedoheptulose bisphosphate bypass: 1, 0
- Retinol metabolism: 1, 0
- L-lysine biosynthesis I: 1, 0
- Polyketide sugar unit biosynthesis: 1, 0
- glycocholate metabolism (bacteria): 1, 0
- methylglyoxal degradation VI: 1, 0
- L-asparagine degradation III (mammalian): 1, 0
- superpathway of seleno-compound metabolism: 1, 0
- arachidonate metabolites biosynthesis: 1, 0
- lactose degradation II: 1, 0
- Chlorocyclohexane and chlorobenzene degradation: 1, 0
- Styrene degradation: 1, 0
- acetyl-CoA fermentation to butanoate II: 1, 0
- Lipopolysaccharide biosynthesis: 1, 0
- Limonene and pinene degradation: 1, 0
- Biosynthesis of ansamycins: 1, 0
- Bisphenol degradation: 1, 0
- formaldehyde oxidation II (glutathione-dependent): 1, 0
- long-chain fatty acid activation: 1, 0
- N-Glycan biosynthesis: 1, 0
- S-adenosyl-L-methionine cycle I: 1, 0
- Penicillin and cephalosporin biosynthesis: 1, 0
- UREA CYCLE: 1, 0
- vancomycin resistance I: 1, 0
- Biosynthesis of unsaturated fatty acids: 1, 0
- superpathway of cytosolic glycolysis (plants), pyruvate dehydrogenase and TCA cycle: 1, 0
- superpathway of phospholipid biosynthesis I (bacteria): 1, 0
- Arachidonic acid metabolism: 1, 0
- 1,5-anhydrofructose degradation: 1, 0
- sulfide oxidation III (persulfide dioxygenase): 1, 0
- ATP biosynthesis: 1, 0
- L-leucine degradation I: 1, 0

Biomass reaction Biomass_Bacteria: 54.613 H2O + 59.98 ATP + 0.001787 NAD + 4.5e-05 NADH + 0.000335 NADPH + 0.000112 NADP + 0.000168 CoA + 0.01128 NH3 + 0.000223 FAD + 0.000223 Pyridoxal phosphate + 0.000223 S-Adenosyl-L-methionine + 0.000279 Acetyl-CoA + 0.2557 L-Glutamate + 0.000223 Heme + 0.003008 Mn2+ + 0.5953 Glycine + 0.003008 Zn2+ + 0.4991 L-Alanine + 0.2091 GTP + 0.3334 L-Lysine + 0.2342 L-Aspartate + 0.000223 GSH + 0.00376 Sulfate + 0.2874 L-Arginine + 0.1298 CTP + 0.2557 L-Glutamine + 0.2097 L-Serine + 0.000223 TPP + 0.003008 Cu2+ + 0.1493 L-Methionine + 0.1401 UTP + 0.004512 Ca2+ + 0.05523 L-Tryptophan + 0.18 L-Phenylalanine + 0.134 L-Tyrosine + 3.1e-05 Malonyl-CoA + 9.8e-05 Succinyl-CoA + 0.08899 L-Cysteine + 0.000223 Tetrahydrofolate + 0.004512 Cl- + 0.4378 L-Leucine + 0.02481 dATP + 0.03327 Putrescine + 0.0921 L-Histidine + 0.000223 5-10-Methylenetetrahydrofolate + 0.2148 L-Proline + 0.2342 L-Asparagine + 0.003008 Co2+ + 0.4119 L-Valine + 0.2465 L-Threonine + 0.000223 10-Formyltetrahydrofolate + 0.000223 Chorismate + 0.000223 Riboflavin + 0.02561 dGTP + 0.007519 Mg + 0.006744 Spermidine + 0.2823 L-Isoleucine + 0.000223 5-Methyltetrahydrofolate + 0.02561 dCTP + 0.02481 TTP + 0.000223 Siroheme + 5.5e-05 Bactoprenyl diphosphate + 0.006767 Fe2+ + 0.006767 fe3 + 0.001345 two linked disacharide tripeptide murein units (uncrosslinked, middle of chain) + 0.000605 two disacharide linked murein units, tripeptide crosslinked tetrapeptide (A2pm->D-ala) (middle of chain) + 0.005381 two linked disacharide tetrapeptide murein units (uncrosslinked, middle of chain) + 0.005448 two disacharide linked murein units, tetrapeptide corsslinked tetrapeptide (A2pm->D-ala) (middle of chain) + 0.000673 three disacharide linked murein units (tetrapeptide crosslinked tetrapeptide (A2pm->D-ala) & tetrapeptide corsslinked tetrapeptide (A2pm->D-ala)) (middle of chain) => 59.81 ADP + 58.8062 Phosphate + 0.7498 PPi + 59.81 H+ + Biomass